Path2Models BMID000000141570: Sesquiterpenoid and triterpenoid biosynthesis
Organism: Methylobacterium nodulans (strain ORS2060 / LMG 21967)
5 reactions and 5 genes.
The model assigns no subsystems; reactions are grouped by the KEGG pathway of their KEGG reaction, so a group may be only a fragment of its pathway. Arrows are two-way because the pipeline did not curate directions.

- 2 Farnesyl diphosphate ⇌ diphosphate(3-) + presqualene diphosphate in the intracellular. farnesyl-diphosphate:farnesyl-diphosphate farnesyltransferase (EC 2.5.1.-, 2.5.1.103, 2.5.1.21, 2.5.1.96), encoded by MetaCyc_GCZK_2215_MONOMER or MetaCyc_GCZK_7226_MONOMER or MetaCyc_GCZK_7227_MONOMER. KEGG R00702.
- H(+) + presqualene diphosphate + NADPH ⇌ diphosphate(3-) + squalene + NADP(+) in the intracellular. presqualene-diphosphate diphosphate-lyase (reducing, squalene-forming) (EC 1.3.1.-, 1.3.1.96, 2.5.1.21), encoded by MetaCyc_GCZK_2215_MONOMER or MetaCyc_GCZK_7226_MONOMER or MetaCyc_GCZK_7227_MONOMER. KEGG R02872.
- H(+) + squalene + dioxygen + NADPH ⇌ (S)-2,3-epoxysqualene + H2O + NADP(+) in the intracellular. squalene,NADPH:oxygen oxidoreductase (2,3-epoxidizing) (EC 1.14.13.132, 1.14.99.7), no gene assigned. KEGG R02874.
- squalene ⇌ hop-22(29)-ene in the intracellular. squalene mutase (cyclizing) (EC 5.4.99.17), encoded by Mnod_7146 or MetaCyc_GCZK_7229_MONOMER. KEGG R07322.
- H2O + squalene ⇌ hopan-22-ol in the intracellular. squalene mutase (cyclizing) (EC 4.2.1.129, 5.4.99.17), encoded by Mnod_7146. KEGG R07323.

Genes: Mnod_7146, MetaCyc_GCZK_7229_MONOMER, MetaCyc_GCZK_2215_MONOMER, MetaCyc_GCZK_7226_MONOMER, MetaCyc_GCZK_7227_MONOMER